Empty model structure (qLSLab/integrate): Reactions with no subsystem
Organism: an organism or community that the file does not name
53 reactions and 39 genes.

- ATPc + sedoheptulose7phosphatec => sedoheptulose1_7bisphosphatec + ADPc + Hc in the cytosol. SBPase, encoded by G_ENSG00000067057 [HGNC:8878] or G_ENSG00000141959 [HGNC:8876] or G_ENSG00000152556 [HGNC:8877].
- sedoheptulose1_7bisphosphatec <=> DHAPc + erythrose4phosphatec in the cytosol. ALDO1, encoded by G_ENSG00000109107 [HGNC:418] or G_ENSG00000136872 [HGNC:417] or G_ENSG00000149925 [HGNC:414].
- ADPc => dADPc + H2Oc in the cytosol. RRM2B2, encoded by G_ENSG00000167325 [HGNC:10451] and (G_ENSG00000048392 [HGNC:17296] or G_ENSG00000171848 [HGNC:10452]).
- H2Oc + IMPc + NADc => Hc + NADHc + xanthosine5Pc in the cytosol. IMPDH2, encoded by G_ENSG00000106348 [HGNC:6052] or G_ENSG00000178035 [HGNC:6053].
- 4methylthio2oxobutanoicacidc + glutaminec + 2 Hc => glutamatec + methioninec in the cytosol. MetSynthesis, no gene assigned.
- 0.505626 alaninec + 0.35926 argininec + 0.279425 asparaginec + 0.352607 aspartatec + 0.325996 glutaminec + 0.385872 glutamatec + 0.538891 glycinec + 0.412484 prolinec + 0.392525 serinec + 0.153018 methioninec + 0.31269 threoninec + 0.013306 tryptophanc + 0.126406 histidinec + 0.592114 lysinec + 0.352607 valinec + 0.545544 leucinec + 0.286078 isoleucinec + 0.259466 phenylalaninec + 0.159671 tyrosinec + 0.046571 cysteinec + 0.013183 dATPc + 0.009442 dCTPc + 0.009898 dGTPc + 0.013091 dTTPc + 0.039036 CTPc + 0.036117 GTPc + 0.053446 UTPc + 20.7045 ATPc + 20.6508 H2Oc + 0.275194 glucose6phosphatec + 0.020401 cholesterolc + 0.271039 palmitatec => biomassc + 20.6508 ADPc + 20.6508 Pic + 20.6508 Hc in the cytosol. Biomass, no gene assigned.
- acetoacetylACPc + Hc + NADPHc => R_3_hydroxybutanoyl_ACP + NADPc in the cytosol. r0691, encoded by G_ENSG00000169710 [HGNC:3594].
- R_3_hydroxybutanoyl_ACP => but_2_enoyl_ACP + H2Oc in the cytosol. r0681, encoded by G_ENSG00000169710 [HGNC:3594].
- Hc + NADPHc + but_2_enoyl_ACP => butyryl_ACP + NADPc in the cytosol. r0682, encoded by G_ENSG00000169710 [HGNC:3594].
- malonylACPc + butyryl_ACP => 3_oxohexanoyl_ACP + CO2c + ACPc in the cytosol. r0760, encoded by G_ENSG00000169710 [HGNC:3594].
- Hc + NADPHc + 3_oxohexanoyl_ACP => D_3_hydroxyhexanoyl_ACP + NADPc in the cytosol. r0761, encoded by G_ENSG00000169710 [HGNC:3594].
- D_3_hydroxyhexanoyl_ACP <=> 2E_hexenoyl_ACP + H2Oc in the cytosol. r0762, encoded by G_ENSG00000169710 [HGNC:3594].
- Hc + NADPHc + 2E_hexenoyl_ACP => hexanoyl_ACP + NADPc in the cytosol. r0763, encoded by G_ENSG00000169710 [HGNC:3594].
- malonylACPc + hexanoyl_ACP => 3_oxooctanoyl_ACP + CO2c + ACPc in the cytosol. r0764, encoded by G_ENSG00000169710 [HGNC:3594].
- Hc + NADPHc + 3_oxooctanoyl_ACP => R_3_hydroxyoctanoyl_ACP + NADPc in the cytosol. r0694, encoded by G_ENSG00000169710 [HGNC:3594].
- R_3_hydroxyoctanoyl_ACP => 2E_octenoyl_ACP + H2Oc in the cytosol. r0695, encoded by G_ENSG00000169710 [HGNC:3594].
- Hc + NADPHc + 2E_octenoyl_ACP => octanoyl_ACP + NADPc in the cytosol. r0765, encoded by G_ENSG00000169710 [HGNC:3594].
- malonylACPc + octanoyl_ACP => 3_oxodecanoyl_ACP + CO2c + ACPc in the cytosol. r0766, encoded by G_ENSG00000169710 [HGNC:3594].
- Hc + NADPHc + 3_oxodecanoyl_ACP => R_3_hydroxydecanoyl_ACP + NADPc in the cytosol. r0692, encoded by G_ENSG00000169710 [HGNC:3594].
- R_3_hydroxydecanoyl_ACP => 2E_decenoyl_ACP + H2Oc in the cytosol. r0693, encoded by G_ENSG00000169710 [HGNC:3594].
- Hc + NADPHc + 2E_decenoyl_ACP => decanoyl_ACP + NADPc in the cytosol. r0767, encoded by G_ENSG00000169710 [HGNC:3594].
- malonylACPc + decanoyl_ACP => 3_oxododecanoyl_ACP + CO2c + ACPc in the cytosol. r0768, encoded by G_ENSG00000169710 [HGNC:3594].
- Hc + NADPHc + 3_oxododecanoyl_ACP => D_3_hydroxydodecanoyl_ACP + NADPc in the cytosol. r0769, encoded by G_ENSG00000169710 [HGNC:3594].
- D_3_hydroxydodecanoyl_ACP => 2E_dodecenoyl_ACP + H2Oc in the cytosol. r0770, encoded by G_ENSG00000169710 [HGNC:3594].
- Hc + NADPHc + 2E_dodecenoyl_ACP => dodecanoyl_ACP + NADPc in the cytosol. r0712, encoded by G_ENSG00000169710 [HGNC:3594].
- malonylACPc + dodecanoyl_ACP => 3_oxotetradecanoyl_ACP + CO2c + ACPc in the cytosol. r0713, encoded by G_ENSG00000169710 [HGNC:3594].
- Hc + NADPHc + 3_oxotetradecanoyl_ACP => HMA + NADPc in the cytosol. r0701, encoded by G_ENSG00000169710 [HGNC:3594].
- HMA => 2E_tetradecenoyl_ACP + H2Oc in the cytosol. r0702, encoded by G_ENSG00000169710 [HGNC:3594].
- Hc + NADPHc + 2E_tetradecenoyl_ACP => tetradecanoyl_ACP + NADPc in the cytosol. r0771, encoded by G_ENSG00000169710 [HGNC:3594].
- malonylACPc + tetradecanoyl_ACP => 3_oxohexadecanoyl_ACP + CO2c + ACPc in the cytosol. r0772, encoded by G_ENSG00000169710 [HGNC:3594].
- Hc + NADPHc + 3_oxohexadecanoyl_ACP => R_3_hydroxypalmitoyl_ACP + NADPc in the cytosol. r0696, encoded by G_ENSG00000169710 [HGNC:3594].
- R_3_hydroxypalmitoyl_ACP => 2E_hexadecenoyl_ACP + H2Oc in the cytosol. r0697, encoded by G_ENSG00000169710 [HGNC:3594].
- Hc + NADPHc + 2E_hexadecenoyl_ACP => hexadecanoyl_ACP + NADPc in the cytosol. r0773, encoded by G_ENSG00000169710 [HGNC:3594].
- hcarnc + H2Oc => 4aminobutyratec + histidinec in the cytosol. ABUTH, encoded by G_ENSG00000103375 [HGNC:642] or G_ENSG00000135517 [HGNC:7103] or G_ENSG00000161798 [HGNC:638] or G_ENSG00000167580 [HGNC:634] or G_ENSG00000171885 [HGNC:637] or G_ENSG00000240583 [HGNC:633].
- 4aminobutyratec + ATPc + histidinec => hcarnc + AMPc + 2 Hc + Ppic in the cytosol. HisAbutLigase, encoded by G_ENSG00000172508 [HGNC:29268].
- csnc + 3 H2Oc + 3 Hc + NADPHc => bAlac + CO2c + NADPc + 2 NH3c in the cytosol. bAlaSynthesis, no gene assigned.
- cystinec + Hc + NADPHc => 2 cysteinec + NADPc in the cytosol. CystineReductaseNADPH, encoded by G_ENSG00000184470 [HGNC:18155] or G_ENSG00000198431 [HGNC:12437].
- cystinec + Hc + NADHc => 2 cysteinec + NADc in the cytosol. CystineReductaseNADH, no gene assigned.
- cystinec + H2Oc => NH3c + pyruvatec in the cytosol. CystinePyruvate, no gene assigned.
- ACPc + acetylCoAc => acetylACPc + CoAc in the cytosol. FASN, encoded by G_ENSG00000169710 [HGNC:3594].
- acetylACPc + malonylACPc => ACPc + acetoacetylACPc + CO2c in the cytosol. AcetoacetylACPsynthesis, encoded by G_ENSG00000169710 [HGNC:3594].
- ACPc + malonylCoAc => CoAc + malonylACPc in the cytosol. MCAT, encoded by G_ENSG00000169710 [HGNC:3594].
- ATPc + CoAc + palmitatec => AMPc + Ppic + palmitoylCoAc in the cytosol. palmitateActivation, encoded by G_ENSG00000068366 [HGNC:3571] or G_ENSG00000123983 [HGNC:3570] or G_ENSG00000151726 [HGNC:3569] or G_ENSG00000164398 [HGNC:16496].
- carnitinec + palmitoylCoAc <=> CoAc + palmitoyl_carnitinec in the cytosol. carnitineAcylTransferaseI, encoded by G_ENSG00000110090 [HGNC:2328] or G_ENSG00000169169 [HGNC:18540] or G_ENSG00000205560 [HGNC:2329].
- GDPc => dGDPc + H2Oc in the cytosol. RRM2B1, encoded by G_ENSG00000167325 [HGNC:10451] and (G_ENSG00000048392 [HGNC:17296] or G_ENSG00000171848 [HGNC:10452]).
- UDPc => dUDPc + H2Oc in the cytosol. RRM2B3, encoded by G_ENSG00000167325 [HGNC:10451] and (G_ENSG00000048392 [HGNC:17296] or G_ENSG00000171848 [HGNC:10452]).
- CDPc => dCDPc + H2Oc in the cytosol. RRM2B4, encoded by G_ENSG00000167325 [HGNC:10451] and (G_ENSG00000048392 [HGNC:17296] or G_ENSG00000171848 [HGNC:10452]).
- ATPm + HCO3m + propCoAm => ADPm + Hm + mmalCoAm + Pim in the mitochondrium. PCC, no gene assigned.
- mmalm + CoAm => H2Om + mmalCoAm in the mitochondrium. MMALH, no gene assigned.
- 7 CoAm + 7 FADm + 7 H2Om + 7 NADm + palmitoylCoAm => 8 acetylCoAm + 7 FADH2m + 7 Hm + 7 NADHm in the mitochondrium. betaOxidation, encoded by G_ENSG00000072778 [HGNC:92] and G_ENSG00000084754 [HGNC:4801] and G_ENSG00000105379 [HGNC:3482] and G_ENSG00000115361 [HGNC:88] and G_ENSG00000117054 [HGNC:89] and G_ENSG00000127884 [HGNC:3151] and G_ENSG00000138029 [HGNC:4803] and G_ENSG00000140374 [HGNC:3481] and G_ENSG00000161533 [HGNC:119] and G_ENSG00000167315 [HGNC:83].
- CoAm + palmitoyl_carnitinem <=> carnitinem + palmitoylCoAm in the mitochondrium. carnitineAcylTransferaseII, encoded by G_ENSG00000157184 [HGNC:2330].
- cystinec + 2 GSHc => 2 cysteinec + GSSGc in the cytosol. CystineGSH, no gene assigned.
- 3hydroxybutanoatem + NADm => acetoacetatem + Hm + NADHm in the mitochondrium. bBDH, no gene assigned.